One subsystem of FNEF8-bin_29_2_model_KBase_model (celawson87/reverseEcology), a genome-scale metabolic model of an organism or community that the file does not name: 10 reactions and 13 genes.
The model file names no subsystems; reactions are grouped by the subsystem or pathway that their identifiers have in BiGG, VMH, KEGG or MetaCyc, so a group may be only a fragment of its pathway.

reaction | equation | compartment | EC | gene rule | PMID
ATP:6-deoxy-L-galactose 1-phosphotransferase | ATP + L-Fucose <=> ADP + H+ + L-Fucose 1-phosphate | cytosol_0 | 2.7.1.52 | FNEF8-bin_29_2.genome.CDS.2540 | -
GDP-L-fucose:NADP+ 4-oxidoreductase (3,5-epimerizing) | NADP + GDP-L-fucose <=> NADPH + H+ + GDP-4-dehydro-D-rhamnose | cytosol_0 | 1.1.1.271 | FNEF8-bin_29_2.genome.CDS.3773 | -
D-Glucitol:NAD+ 2-oxidoreductase | NAD + Sorbitol <=> NADH + H+ + D-Fructose | cytosol_0 | 1.1.1.124, 1.1.1.138, 1.1.1.14 | FNEF8-bin_29_2.genome.CDS.4344 | -
ATP:D-fructose 1-phosphotransferase | ATP + D-Fructose <=> ADP + H+ + D-fructose-1-phosphate | cytosol_0 | 2.7.1.3 | FNEF8-bin_29_2.genome.CDS.2918 or FNEF8-bin_29_2.genome.CDS.2746 | -
ATP:D-fructose-1-phosphate 6-phosphotransferase | ATP + D-fructose-1-phosphate <=> ADP + H+ + D-fructose-1,6-bisphosphate | cytosol_0 | 2.7.1.56 | ((FNEF8-bin_29_2.genome.CDS.2540)) or ((FNEF8-bin_29_2.genome.CDS.2693)) | -
D-Fructose 1-phosphate D-glyceraldehyde-3-phosphate-lyase | D-fructose-1-phosphate <=> Glycerone-phosphate + D-Glyceraldehyde | cytosol_0 | 4.1.2.13 | FNEF8-bin_29_2.genome.CDS.3214 or FNEF8-bin_29_2.genome.CDS.3529 | -
ATP:D-glyceraldehyde 3-phosphotransferase | ATP + D-Glyceraldehyde <=> ADP + H+ + Glyceraldehyde3-phosphate | cytosol_0 | 2.7.1.28 | FNEF8-bin_29_2.genome.CDS.4500 | -
D-Mannose 6-phosphate 1,6-phosphomutase | D-mannose-6-phosphate <=> D-Mannose1-phosphate | cytosol_0 | 5.4.2.8 | FNEF8-bin_29_2.genome.CDS.3830 or FNEF8-bin_29_2.genome.CDS.3760 | -
GDP:D-mannose-1-phosphate guanylyltransferase | GDP + D-Mannose1-phosphate <=> Phosphate + GDP-mannose | cytosol_0 | 2.7.7.22 | ((FNEF8-bin_29_2.genome.CDS.3843)) or ((FNEF8-bin_29_2.genome.CDS.3843)) | -
GDP mannose 4 6 hydro lyase GDP 4 dehydro 6 deoxy D mannose forming | GDP-mannose => H2O + GDP-4-dehydro-D-rhamnose | cytosol_0 | 4.2.1.47 | FNEF8-bin_29_2.genome.CDS.3774 | -

Genes: FNEF8-bin_29_2.genome.CDS.3774, FNEF8-bin_29_2.genome.CDS.4500, FNEF8-bin_29_2.genome.CDS.2540, FNEF8-bin_29_2.genome.CDS.2693, FNEF8-bin_29_2.genome.CDS.2918, FNEF8-bin_29_2.genome.CDS.2746, FNEF8-bin_29_2.genome.CDS.3214, FNEF8-bin_29_2.genome.CDS.3529, FNEF8-bin_29_2.genome.CDS.3843, FNEF8-bin_29_2.genome.CDS.3773, FNEF8-bin_29_2.genome.CDS.4344, FNEF8-bin_29_2.genome.CDS.3830, FNEF8-bin_29_2.genome.CDS.3760

Subsystem: Fructose and mannose metabolism